Xenobiotics metabolism in Streptococcus salivarius M18
Subsystem of AGORA2 Streptococcus salivarius M18, a genome-scale metabolic model of Streptococcus salivarius M18, version 2.01. It holds 24 reactions and 16 genes.

- Aldophosphamide + H+ + NADH <-> Alcophosphamide + NAD+ in the cytosol. alcophosphamide:NAD+ oxidoreductase, encoded by SSALIVM18_RS04595 or SSALIVM18_RS04310 or SSALIVM18_RS09525.
- H2O + NAD+ + o-Formylbenzoic acid <-> 2 H+ + NADH + Phthalate in the cytosol. 2-carboxybenzaldehyde dehydrogenase, encoded by SSALIVM18_RS03810 or WP_002885363.1.
- cis-3-Chloro-2-propene-1-ol + NAD+ <-> cis-3-Chloroallyl aldehyde + H+ + NADH in the cytosol. cis-3-Chloro-2-propene-1-ol:NAD+ oxidoreductase, encoded by SSALIVM18_RS04595 or SSALIVM18_RS04310 or SSALIVM18_RS09525.
- Cyclopropylmelamine + H2O + H+ <-> N-Cyclopropylammeline + Ammonium in the cytosol. Cyromazine hydrolase, encoded by SSALIVM18_RS08750.
- N-Cyclopropylammeline + H2O + H+ <-> N-Cyclopropylammelide + Ammonium in the cytosol. N-Cyclopropylammeline Hydrolase, encoded by SSALIVM18_RS08750.
- N-Cyclopropylammelide + H2O + H+ <-> Cyanuric acid + Cyclopropylamine in the cytosol. N-Cyclopropylammelide Hydrolase, encoded by SSALIVM18_RS08750.
- Dichloromethane + H2O <-> 2 Hydrochloric Acid + formaldehyde in the cytosol. Dichloromethane chloride-lyase (chloride-hydrolysing), encoded by WP_002886838.1 or SSALIVM18_RS02705.
- formaldehyde + Mycothiol + NAD+ <-> H+ + NADH + S-Formylmycothiol in the cytosol. formaldehyde:NAD+ oxidoreductase (mycothiol-formylating), encoded by SSALIVM18_RS03810 or WP_002885363.1.
- 5-Deoxy-5-fluorocytidine + H2O + H+ <-> 5-Deoxy-5-fluorouridine + Ammonium in the cytosol. 5-deoxy-5-fluorocytidine aminohydrolase, encoded by SSALIVM18_RS06845.
- N-Formimino-L-aspartate <-> H2O + Imidazolone acetate in the cytosol. N-Formimino-L-aspartate hydroxylase, encoded by SSALIVM18_RS04720.
- 5-Fluorouracil + H+ + 5-Phospho-alpha-D-ribose 1-diphosphate <-> 5-Fluorouridine monophosphate + Diphosphate in the cytosol. 5-fluorouridine monophosphate:diphosphate phospho-alpha-D-ribosyl-transferase, encoded by SSALIVM18_RS00230 or WP_002886296.1.
- epsilon-Caprolactam + H2O <-> 6-Aminohexanoate in the cytosol. 2-Hydroxy-cyclohexan-1-one amidohydrolase, encoded by SSALIVM18_RS04720.
- Chloral Hydrate + H+ + NADH -> Trichloroethanol + H2O + NAD+ in the cytosol. Trichloroethanol:NAD+ Oxidoreductase (EC 1.1.1.1), encoded by SSALIVM18_RS04595 or SSALIVM18_RS09525 or SSALIVM18_RS04310.
- 2-Hydroxy-4-hydroxymethyl-benzaldehyde + H2O + NAD+ <-> 4-Hydroxymethylsalicylate + 2 H+ + NADH in the cytosol. 4-Hydroxymethylsalicylaldehyde: NAD+ Oxidoreductase, encoded by SSALIVM18_RS03810 or WP_002885363.1.
- 1-Hydroxy-2-naphthaldehyde + H2O + NAD+ <-> 1-Hydroxy-2-naphthoate + 2 H+ + NADH in the cytosol. 1-Hydroxy-2-naphthaldehyde: NAD+ Oxidoreductase, encoded by SSALIVM18_RS03810 or WP_002885363.1.
- 4-Hydroxy-5-phenyltetrahydro-1,3-oxazin-2-one + NAD+ <-> 5-Phenyl-1,3-oxazinane-2,4-dione + H+ + NADH in the cytosol. 4-hydroxy-5-phenyltetrahydro-1,3-oxazin-2-one:NAD+ oxidoreductase, encoded by SSALIVM18_RS04310 or SSALIVM18_RS09525 or SSALIVM18_RS04595.
- ATP + Deoxy-5-methylcytidylate <-> 5-Methyldeoxycytidine diphosphate + ADP in the cytosol. ATP:5-methyldeoxycytidine-5-phosphate phosphotransferase, encoded by WP_002885551.1.
- H2O + 2-Hydroxy-3-methylbenzaldehyde + NAD+ <-> 3-Methylsalicylate + 2 H+ + NADH in the cytosol. 3-Methylsalicylaldehyde: NAD+ Oxidoreductase, encoded by SSALIVM18_RS03810 or WP_002885363.1.
- 1-Naphthaldehyde + H2O + NAD+ <-> alpha-Naphthoic acid + 2 H+ + NADH in the cytosol. 1-Naphthaldehyde: NAD+ Oxidoreductase, encoded by SSALIVM18_RS03810 or WP_002885363.1.
- 2-Naphthaldehyde + H2O + NAD+ <-> beta-Naphthoic acid + 2 H+ + NADH in the cytosol. 2-Naphthaldehyde: NAD+ Oxidoreductase, encoded by WP_002885363.1 or SSALIVM18_RS03810.
- 2-Phenyl-1,3-propanediol monocarbamate + NAD+ <-> 3-Carbamoyl-2-phenylpropionaldehyde + H+ + NADH in the cytosol. 2-phenyl-1,3-propanediol monocarbamate:NAD+ oxidoreductase, encoded by SSALIVM18_RS04310 or SSALIVM18_RS09525 or SSALIVM18_RS04595.
- NAD+ + trans-3-Chloro-2-propene-1-ol <-> H+ + NADH + trans-3-Chloroallyl aldehyde in the cytosol. trans-3-Chloro-2-propene-1-ol:NAD+ oxidoreductase, encoded by SSALIVM18_RS04595 or SSALIVM18_RS04310 or SSALIVM18_RS09525.
- 6-Thioinosine 5-monophosphate + H2O + NAD+ <-> 6-Thioxanthine 5-monophosphate + H+ + NADH in the cytosol. 6-thioinosine 5-monophosphate:NAD+ oxidoreductase, encoded by WP_002887120.1.
- ATP + Viomycin <-> ADP + H+ + O-Phosphoviomycin in the cytosol. ATP:viomycin O-phosphotransferase, encoded by SSALIVM18_RS06815 or WP_004183144.1.

Genes: SSALIVM18_RS04595, SSALIVM18_RS04310, SSALIVM18_RS09525, SSALIVM18_RS03810, WP_002885363.1, SSALIVM18_RS08750, WP_002886838.1, SSALIVM18_RS02705, SSALIVM18_RS06845, SSALIVM18_RS04720, SSALIVM18_RS00230, WP_002886296.1, WP_002885551.1, WP_002887120.1, SSALIVM18_RS06815, WP_004183144.1